One subsystem of CR_GAPFILLED (AmDeep/Metabolic-Modelling-Project), a genome-scale metabolic model of an organism or community that the file does not name: 21 reactions and 8 genes.
The model file names no subsystems; reactions are grouped by the subsystem or pathway that their identifiers have in BiGG, VMH, KEGG or MetaCyc, so a group may be only a fragment of its pathway.

1. L-Tyrosine:2-oxoglutarate aminotransferase, EC 2.6.1.57, 2.6.1.5, 2.6.1.1, 2.6.1.9
   2-Oxoglutarate + L-Tyrosine ⇌ L-Glutamate + p-hydroxyphenylpyruvate  (cytosol)
   Genes: CHLREDRAFT_146923 and CHLREDRAFT_126943 and CHLREDRAFT_192939 and CHLREDRAFT_186959 and CHLREDRAFT_174097

2. 4-Hydroxyphenylpyruvate:oxygen oxidoreductase (hydroxylating,decarboxylating), EC 1.13.11.27
   O2 + p-hydroxyphenylpyruvate → CO2 + Homogentisate  (cytosol)
   Genes: CHLREDRAFT_149028 and CHLREDRAFT_137761

3. L-Tyrosine:2-oxoglutarate aminotransferase, EC 2.6.1.57, 2.6.1.5, 2.6.1.1, 2.6.1.9
   2-Oxoglutarate + L-Tyrosine ⇌ L-Glutamate + p-hydroxyphenylpyruvate  (d0)
   Genes: CHLREDRAFT_146923 and CHLREDRAFT_192939 and CHLREDRAFT_126943 and CHLREDRAFT_186959 and CHLREDRAFT_174097

4. 4-Hydroxyphenylpyruvate:oxygen oxidoreductase (hydroxylating,decarboxylating)_d0, EC 1.13.11.27
   O2 + p-hydroxyphenylpyruvate → CO2 + Homogentisate  (d0)
   Genes: CHLREDRAFT_149028 and CHLREDRAFT_137761

5. all-trans-nonaprenyl-diphosphate:homogentisate nonaprenyltransferase(decarboxylating), EC 2.5.1.-, 2.5.1.117
   Homogentisate + Solanesyl diphosphate → CO2 + PPi + 2-Methyl-6-solanyl-1,4-benzoquinol  (d0)

6. L-Tyrosine:2-oxoglutarate aminotransferase, EC 2.6.1.57, 2.6.1.5, 2.6.1.1, 2.6.1.9
   2-Oxoglutarate + L-Tyrosine ⇌ L-Glutamate + p-hydroxyphenylpyruvate  (m0)
   Genes: CHLREDRAFT_146923 and CHLREDRAFT_192939 and CHLREDRAFT_126943 and CHLREDRAFT_186959 and CHLREDRAFT_174097

7. L-Tyrosine:2-oxoglutarate aminotransferase, EC 2.6.1.57, 2.6.1.5, 2.6.1.1, 2.6.1.9
   2-Oxoglutarate + L-Tyrosine ⇌ L-Glutamate + p-hydroxyphenylpyruvate  (compartment x0)
   Genes: CHLREDRAFT_146923 and CHLREDRAFT_192939 and CHLREDRAFT_126943 and CHLREDRAFT_186959 and CHLREDRAFT_174097

8. Chorismate hydroxymutase, EC 5.4.4.2, 5.4.99.6
   Chorismate ⇌ Isochorismate  (d0)

9. 2-succinyl-5-enolpyruvyl-6-hydroxy-3-cyclohexene-1-carboxylate synthase_d0, EC 2.2.1.9
   2-Oxoglutarate + H+ + Isochorismate → CO2 + 2-Succinyl-5-enolpyruvyl-6-hydroxy-3-cyclohexene-1-carboxylate  (d0)

10. 2-succinyl-6-hydroxy-2,4-cyclohexadiene-1-carboxylate synthase, EC 4.2.99.20
   2-Succinyl-5-enolpyruvyl-6-hydroxy-3-cyclohexene-1-carboxylate → Pyruvate + SHCHC  (d0)

11. (1R,6R)-6-hydroxy-2-succinylcyclohexa-2,4-diene-1-carboxylate hydrolyase (2-succinylbenzoate-forming)_d0, EC 4.2.1.113
   SHCHC → H2O + Succinylbenzoate  (d0)

12. trans-cinnamate,NADPH:oxygen oxidoreductase (4-hydroxylating), EC 1.14.13.11
   NADPH + O2 + H+ + (E)-Cinnamate → H2O + NADP + 4-Coumarate  (cytosol)

13. 4-Coumarate:CoA ligase (AMP-forming), EC 6.2.1.12
   ATP + CoA + 4-Coumarate → PPi + AMP + H+ + 4-Coumaroyl-CoA  (cytosol)

14. R08767
   H2O + NAD + CoA + 4-Coumaroyl-CoA ⇌ NADH + Acetyl-CoA + 4-Hydroxybenzoyl-CoA  (cytosol)

15. 4-Hydroxybenzoyl-CoA hydrolase, EC 3.1.2.23
   H2O + 4-Hydroxybenzoyl-CoA → CoA + 2 H+ + 4-Hydroxybenzoate  (cytosol)

16. trans-cinnamate,NADPH:oxygen oxidoreductase (4-hydroxylating), EC 1.14.13.11
   NADPH + O2 + H+ + (E)-Cinnamate → H2O + NADP + 4-Coumarate  (r0)

17. 4-(2-carboxyphenyl)-4-oxobutanoyl-CoA dehydratase (cyclizing)_d0, EC 4.1.3.36
   H+ + Succinylbenzoyl-CoA → H2O + 1,4-Dihydroxy-2-naphthoyl-CoA  (d0)
   Genes: CHLREDRAFT_112040

18. 1,4-dihydroxy-2-naphthoyl-CoA hydrolase_d0, EC 3.1.2.28
   H2O + 1,4-Dihydroxy-2-naphthoyl-CoA → CoA + H+ + 1-4-Dihydroxy-2-naphthoate  (d0)

19. 4-(2-carboxyphenyl)-4-oxobutanoyl-CoA dehydratase (cyclizing)_x0, EC 4.1.3.36
   H+ + Succinylbenzoyl-CoA → H2O + 1,4-Dihydroxy-2-naphthoyl-CoA  (compartment x0)
   Genes: CHLREDRAFT_112040

20. 1,4-dihydroxy-2-naphthoyl-CoA hydrolase_x0, EC 3.1.2.28
   H2O + 1,4-Dihydroxy-2-naphthoyl-CoA → CoA + H+ + 1-4-Dihydroxy-2-naphthoate  (compartment x0)

21. solanesyl-diphosphate:4-hydroxybenzoate nonaprenyltransferase, EC 2.5.1.39
   4-Hydroxybenzoate + Solanesyl diphosphate → PPi + H+ + Nonaprenyl-4-hydroxybenzoate  (m0)

Genes: CHLREDRAFT_146923, CHLREDRAFT_126943, CHLREDRAFT_192939, CHLREDRAFT_186959, CHLREDRAFT_174097, CHLREDRAFT_149028, CHLREDRAFT_137761, CHLREDRAFT_112040

Subsystem: Ubiquinone and other terpenoid-quinone biosynthesis